Ascorbate and aldarate metabolism in Xanthomonas campestris pv. campestris (strain ATCC 33913 / NCPPB 528 / LMG 568)
Subsystem of Path2Models BMID000000141960, a genome-scale metabolic model of Xanthomonas campestris pv. campestris (strain ATCC 33913 / NCPPB 528 / LMG 568). It holds 11 reactions and 20 genes.
The model assigns no subsystems; reactions are grouped by the KEGG pathway of their KEGG reaction, so a group may be only a fragment of its pathway. Arrows are two-way because the pipeline did not curate directions.

- ascorbate + Protein N(pi)-phospho-L-histidine ⇌ Protein histidine + L-ascorbate-6-phosphate in the intracellular. R07671 (EC 2.7.1.69), encoded by XCC2807.
- H2O + L-gulono-1,4-lactone ⇌ H(+) + L-gulonate in the intracellular. L-Gulono-1,4-lactone lactonohydrolase (EC 3.1.1.17, 3.1.1.25), encoded by XCC3591 or XCC4113 or MetaCyc_GIXZ_813_MONOMER or MetaCyc_GIXZ_3589_MONOMER or MetaCyc_GIXZ_4111_MONOMER.
- H2O + 2-dehydro-3-deoxy-D-glucarate(2-) ⇌ D-glucarate in the intracellular. D-glucarate hydro-lyase (EC 4.2.1.40), encoded by XCC3242.
- H2O + 5-dehydro-4-deoxy-D-glucarate(2-) ⇌ D-glucarate in the intracellular. D-Glucarate hydro-lyase (EC 4.2.1.40), encoded by XCC3242.
- 3 H(+) + NADH(2-) + D-glucarate ⇌ D-glucurono-6,3-lactone + 2 H2O + NAD(+) in the intracellular. D-Glucuronolactone:NAD+ oxidoreductase (EC 1.2.1.3), encoded by XCC0101 or XCC0809 or XCC1791.
- H2O + UDP-D-glucose(2-) + 2 NAD(+) ⇌ 3 H(+) + 2 NADH(2-) + UDP-alpha-D-glucuronate(3-) in the intracellular. UDP-glucose:NAD+ 6-oxidoreductase (EC 1.1.1.22), encoded by XCC1503 or MetaCyc_GIXZ_1501_MONOMER.
- H(+) + NADH(2-) + L-galactono-1,4-lactone ⇌ L-galactopyranose + NAD(+) in the intracellular. L-galactose:NAD+ 1-oxidoreductase (EC 1.1.1.122, 1.1.1.316), encoded by XCC0141 or XCC4065.
- pyruvate + 2-hydroxy-3-oxopropanoate ⇌ 5-dehydro-4-deoxy-D-glucarate(2-) in the intracellular. 5-Dehydro-4-deoxy-D-glucarate tartronate-semialdehyde-lyase (EC 4.1.2.20), no gene assigned.
- H2O + 5-dehydro-4-deoxy-D-glucarate(2-) ⇌ D-galactarate in the intracellular. galactarate hydro-lyase (5-dehydro-4-deoxy-D-glucarate-forming) (EC 4.2.1.42), encoded by XCC3240 or MetaCyc_GIXZ_3238_MONOMER.
- H(+) + 5-dehydro-4-deoxy-D-glucarate(2-) ⇌ CO(2) + H2O + 2,5-dioxopentanoate in the intracellular. 5-Dehydro-4-deoxy-D-glucarate hydro-lyase (decarboxylating) (EC 4.2.1.41), encoded by XCC3245 or MetaCyc_GIXZ_3243_MONOMER.
- H2O + NADP(+) + 2,5-dioxopentanoate ⇌ 2 H(+) + 2-oxoglutarate + NADPH in the intracellular. 2,5-dioxopentanoate:NADP+ 5-oxidoreductase (EC 1.2.1.-, 1.2.1.26, 1.2.1.3), encoded by XCC0101 or XCC0809 or XCC1791 or MetaCyc_GIXZ_2408_MONOMER or MetaCyc_GIXZ_3242_MONOMER.

Genes: XCC1503, MetaCyc_GIXZ_1501_MONOMER, XCC0101, XCC0809, XCC1791, MetaCyc_GIXZ_2408_MONOMER, MetaCyc_GIXZ_3242_MONOMER, XCC2807, XCC0141, XCC4065, XCC3242, XCC3240, MetaCyc_GIXZ_3238_MONOMER, XCC3245, MetaCyc_GIXZ_3243_MONOMER, XCC3591, XCC4113, MetaCyc_GIXZ_813_MONOMER, MetaCyc_GIXZ_3589_MONOMER, MetaCyc_GIXZ_4111_MONOMER